One subsystem of 49319.0 (lanl/friendlyNets), a genome-scale metabolic model of Rubrobacter xylanophilus: 14 reactions and 9 genes.
The model file names no subsystems; reactions are grouped by the subsystem or pathway that their identifiers have in BiGG, VMH, KEGG or MetaCyc, so a group may be only a fragment of its pathway.

1. 1-Deoxy-D-xylulose-5-phosphate isomeroreductase, EC 1.1.1.267
   2-C-methyl-D-erythritol4-phosphate + NADP <=> 1-deoxy-D-xylulose5-phosphate + NADPH + H+  (cytosol)
   Genes: WP_143526956.1

2. CTP: 2-C-Methyl-D-erythritol 4-phosphate cytidylyltransferase, EC 2.7.7.60
   CTP + 2-C-methyl-D-erythritol4-phosphate => PPi + 4--cytidine5-diphospho-2-C-methyl-D-erythritol  (cytosol)
   Genes: WP_143527598.1

3. ATP:4-(Cytidine 5'-diphospho)-2-C-methyl-D-erythritol 2-phosphotransferase, EC 2.7.1.148
   4--cytidine5-diphospho-2-C-methyl-D-erythritol + ATP => ADP + H+ + 2-phospho-4--cytidine5-diphospho-2-C-methyl-D-erythritol  (cytosol)
   Genes: WP_143526473.1

4. 2-Phospho-4-(cytidine 5'-diphospho)-2-C-methyl-D-erythritol CMP-lyase (cyclizing), EC 4.6.1.12
   2-phospho-4--cytidine5-diphospho-2-C-methyl-D-erythritol <=> 2-C-methyl-D-erythritol2-4-cyclodiphosphate + CMP  (cytosol)
   Genes: WP_143527596.1

5. (E)-4-hydroxy-3-methylbut-2-en-1-yl-diphosphate:oxidized ferredoxinoxidoreductase (hydrating), EC 1.17.7.1
   2 H+ + 2-C-methyl-D-erythritol2-4-cyclodiphosphate + 2 Reducedferredoxin => H2O + 1-Hydroxy-2-methyl-2-butenyl 4-diphosphate + 2 Oxidizedferredoxin  (cytosol)

6. 1-hydroxy-2-methyl-2-(E)-butenyl 4-diphosphate reductase (dmpp), EC 1.17.1.2
   1-Hydroxy-2-methyl-2-butenyl 4-diphosphate + NADH + H+ => H2O + NAD + DMAPP  (cytosol)
   Genes: WP_143527635.1

7. Isopentenyl-diphosphate delta3-delta2-isomerase, EC 5.3.3.2
   Isopentenyldiphosphate <=> DMAPP  (cytosol)
   Genes: WP_143528872.1 or WP_143528770.1

8. Dimethylallyl-diphosphate:isopentenyl-diphosphate, EC 2.5.1.1
   Isopentenyldiphosphate + DMAPP => PPi + H+ + Geranyldiphosphate  (cytosol)

9. Geranyl-diphosphate:isopentenyl-diphosphate geranyltrans-transferase, EC 2.5.1.10
   Geranyldiphosphate + Isopentenyldiphosphate => PPi + H+ + Farnesyldiphosphate  (cytosol)
   Genes: WP_143527004.1

10. (2E,6E)-farnesyl-diphosphate:isopentenyl-diphosphate farnesyltranstransferase (adding 4 isopentenyl units), EC 2.5.1.30
   4 Isopentenyldiphosphate + Farnesyldiphosphate => 4 PPi + 4 H+ + all-trans-Heptaprenyl diphosphate  (cytosol)
   Genes: WP_172620714.1

11. isopentenyl-diphosphate:NAD(P)+ oxidoreductase, EC 1.17.1.2
   NADPH + H+ + 1-Hydroxy-2-methyl-2-butenyl 4-diphosphate => H2O + NADP + Isopentenyldiphosphate  (cytosol)
   Genes: WP_143527635.1

12. (2E,6E)-farnesyl-diphosphate:isopentenyl-diphosphate cistransferase (adding 8 isopentenyl units), EC 2.5.1.31
   7 Isopentenyldiphosphate + trans,trans,cis-Geranylgeranyl diphosphate => 7 PPi + 7 H+ + Bactoprenyl diphosphate  (cytosol)

13. S-Adenosyl-L-methionine:protein-C-terminal-S-farnesyl-L-cysteine O-methyltransferase, EC 2.1.1.100
   Protein C-terminal S-farnesyl-L-cysteine methyl ester + S-Adenosyl-homocysteine => Protein C-terminal S-farnesyl-L-cysteine + S-Adenosyl-L-methionine  (cytosol)

14. prenylcycteine methylesterase, EC 3.1.1.-
   H+ + Methanol + Protein C-terminal S-farnesyl-L-cysteine => H2O + Protein C-terminal S-farnesyl-L-cysteine methyl ester  (cytosol)

Genes: WP_143526956.1, WP_143528872.1, WP_143528770.1, WP_143527596.1, WP_143526473.1, WP_143527635.1, WP_143527598.1, WP_143527004.1, WP_172620714.1

Subsystem: Terpenoid backbone biosynthesis